547043.6.PATRIC.KEGGprot.bhi (csbl/cdifficile_diet_interactions): Pentose phosphate pathway
Organism: an organism or community that the file does not name
17 reactions and 23 genes.
The model file names no subsystems; reactions are grouped by the subsystem or pathway that their identifiers have in BiGG, VMH, KEGG or MetaCyc, so a group may be only a fragment of its pathway.
The model names genes by KEGG entries, such as bpsc:BBPC_0710. These are probably homologs, not this organism's own genes.

reaction | equation | compartment | EC | gene rule | PMID
rxn38115_c: 6-phosphoglucose dehydrogenase | NADP + beta-D-Glucose 6-phosphate ⇌ 6-phospho-D-glucono-1-5-lactone + NADPH + H+ | cytosol | 1.1.1.49 | bpsc:BBPC_0710 | -
rxn19018_c: 6-Phosphogluconolactonase | H2O + 6-phospho-D-glucono-1-5-lactone ⇌ H+ + 6-Phospho-D-gluconate | cytosol | 3.1.1.31 | bpsc:BBPC_0712 | -
rxn38009_c: Phosphogluconate Dehydrogenase (Decarboxylating) | 6-Phospho-D-gluconate + NADP ⇌ CO2 + D-Ribulose5-phosphate + NADPH | cytosol | 1.1.1.351, 1.1.1.44 | bpsc:BBPC_0707 or bpsc:BBPC_0207 or snu:SPNA45_01674 | -
rxn38284_c: 5-phosphoribose isomerase | ribose-5-phosphate ⇌ D-Ribulose5-phosphate | cytosol | 5.3.1.6 | bpsc:BBPC_0376 or dca:Desca_2643 | -
rxn28146_c: Erythrose-4-Phosphate Epimerase | D-Ribulose5-phosphate ⇌ D-Xylulose5-phosphate | cytosol | 5.1.3.1 | badl:BADO_0842 | -
rxn01187_c: D-Xylulose 5-Phosphate D-Glyceraldehyde-3-Phosphate-Lyase (Adding Phosphate; Acetyl-Phosphate-Forming) | D-Xylulose5-phosphate + Phosphate → H2O + Glyceraldehyde3-phosphate + Acetylphosphate | cytosol | 4.1.2.22, 4.1.2.9 | bpsc:BBPC_0784 | -
rxn33318_c: Transaldolase | Sedoheptulose7-phosphate + Glyceraldehyde3-phosphate ⇌ D-fructose-6-phosphate + D-Erythrose4-phosphate | cytosol | 2.2.1.2 | bpsc:BBPC_0944 | -
rxn27536_c: D-Fructose 6-phosphate:D-glyceraldehyde-3-phosphate glycolaldehyde transferase | D-Xylulose5-phosphate + D-Erythrose4-phosphate ⇌ Glyceraldehyde3-phosphate + 6-O-phosphonato-beta-D-fructofuranose | cytosol | 2.2.1.1 | bpsc:BBPC_0945 | -
rxn34273_c: Transketolase | D-Xylulose5-phosphate + alpha-D-Ribose 5-phosphate ⇌ Glyceraldehyde3-phosphate + Sedoheptulose7-phosphate | cytosol | 2.2.1.1 | bpsc:BBPC_0945 | -
rxn34226_c: Gluconokinase | ATP + GLCN ⇌ ADP + H+ + 6-Phospho-D-gluconate | cytosol | 2.7.1.12 | bpsc:BBPC_0209 | -
rxn33469_c: Ribokinase | ATP + D-Ribose ⇌ ADP + H+ + ribose-5-phosphate | cytosol | 2.7.1.15 | svi:Svir_18020 or phau:PH4a_17015 or bpsc:BBPC_1632 or mbj:KQ51_01759 | -
rxn38273_c: 5-phosphoribose pyrophosphorylase | ATP + ribose-5-phosphate ⇌ AMP + PRPP + H+ | cytosol | 2.7.6.1 | bpsc:BBPC_1000 or bpsc:BBPC_1631 | -
rxn01987_c: Deoxyribokinase | deoxyribose-5-phosphate + ADP + H+ ⇌ Thyminose + ATP | cytosol | 2.7.1.15 | svi:Svir_18020 or phau:PH4a_17015 or bpsc:BBPC_1632 or mbj:KQ51_01759 | -
rxn34262_c: Phosphoglucomutase | Ribose 1-phosphate ⇌ alpha-D-Ribose 5-phosphate | cytosol | 5.4.2.2, 5.4.2.7 | stur:STURON_00823 or bpsc:BBPC_0380 | -
rxn01107_c: D-Glucono-1,5-lactone lactonohydrolase | Gluconolactone + H2O ⇌ GLCN + H+ | cytosol | 3.1.1.17 | gmr:GmarT_39380 | -
rxn01277_c: D-Gluconate:Nadp+ 2-Oxidoreductase | GLCN + NADP ⇌ 2-Dehydro-D-gluconate + NADPH + H+ | cytosol | 1.1.1.215 | halu:HUG12_08345 | -
rxn27876_c: ATP:(R)-glycerate 2-phosphotransferase | ATP + Glycerate ⇌ ADP + H+ + 2-Phospho-D-glycerate | cytosol | 2.7.1.-, 2.7.1.165, 2.7.1.31 | bpsc:BBPC_1374 | -